Pathway: Glycerolipid metabolism - Chryseobacterium sp. Y16C
KEGG pathway chrt00561
Organism: Chryseobacterium sp. Y16C (Prokaryotes > Bacteria > Bacteroidota > Chryseobacterium)
The steps and any description are KEGG's general ones. This genome's genes are matched to them by orthology.
Only part of this genome's gene assignments is listed here.
Class: Metabolism > Lipid metabolism

Reactions
Digalactosyl-diacylglycerol => 1,2-Diacyl-3-beta-D-galactosyl-sn-glycerol. Digalactosyl-diacylglycerol + H2O <=> 1,2-Diacyl-3-beta-D-galactosyl-sn-glycerol + D-Galactose (R04470, EC 3.2.1.22). Catalysed by alpha-galactosidase: MKS83_01095.
D-Glyceraldehyde <=> D-Glycerate. D-Glyceraldehyde + NAD+ + H2O <=> D-Glycerate + NADH + H+ (R01752, EC 1.2.1.3). Catalysed by aldehyde dehydrogenase (NAD+): MKS83_06635.
